AGORA2 Escherichia coli KTE234: Urea cycle
Organism: Escherichia coli KTE234
8 reactions and 19 genes.

reaction | equation | compartment | EC | gene rule | PMID
ACGS: N-acetylglutamate synthase | Acetyl-CoA + L-glutamate -> N-acetyl-L-glutamate(2-) + Coenzyme A + proton | cytosol | 2.3.1.1 | 1181778.3.3677_1.peg | -
ACODAr: Acetylornithine deacetylase, reversible | N(2)-acetyl-L-ornithine + Water <-> Acetate + Ornithine | cytosol | 3.5.1.14, 3.5.1.16 | 1181778.3.2019.peg or 1181778.3.2479_10.peg or 1181778.3.3497_14.peg or 1181778.3.4238_8.peg | -
GLYAMDTRc: Glycine Amidinotransferase, Cytosolic | L-arginine + Glycine <-> guanidinoacetic acid + Ornithine | cytosol | 2.1.4.1 | A193_RS19620 or A193_RS21905 or A193_RS07535 or A193_RS15730 | -
OCBT: ornithine carbamoyltransferase | Carbamoyl phosphate + Ornithine <-> L-citrulline + proton + hydrogenphosphate | cytosol | 2.1.3.3 | 1181778.3.561_21.peg | -
ORNDC: Ornithine Decarboxylase | proton + Ornithine -> Carbon dioxide + Putrescine | cytosol | 4.1.1.17 | (WP_001424153.1 or A193_RS04835 or WP_000839760.1 or A193_RS16670) or (WP_001120711.1 or A193_RS05455) | -
SPMS: Spermidine Synthase | S-Adenosylmethioninamine + Putrescine -> 5-Methylthioadenosine + proton + Spermidine | cytosol | 2.5.1.16 | WP_000818401.1 or A193_RS19090 | -
AGPR: N-acetyl-g-glutamyl-phosphate reductase | 2-acetamido-5-oxopentanoate + Nicotinamide adenine dinucleotide phosphate + hydrogenphosphate <-> N-acetyl-L-gamma-glutamyl phosphate(3-) + proton + Nicotinamide adenine dinucleotide phosphate - reduced | cytosol | 1.2.1.38 | 1181778.3.204.peg | -
G5SADs: L-Glutamate 5-Semialdehyde Dehydratase (Spontaneous) | L-Glutamate 5-semialdehyde -> 1-Pyrroline-5-carboxylate + Water + proton | cytosol | - | - | -

Genes: 1181778.3.3677_1.peg, 1181778.3.2019.peg, 1181778.3.2479_10.peg, 1181778.3.3497_14.peg, 1181778.3.4238_8.peg, 1181778.3.204.peg, A193_RS19620, A193_RS21905, A193_RS07535, A193_RS15730, 1181778.3.561_21.peg, WP_001424153.1, A193_RS04835, WP_000839760.1, A193_RS16670, WP_001120711.1, A193_RS05455, WP_000818401.1, A193_RS19090